Cardiolipin Biosynthesis CL(i-14:0/i-14:0/i-17:0/a-17:0)[rac] (SMP0393138)

Organism: Homo sapiens
Category: Metabolite Pathway / Metabolic

Summary:
Cardiolipin (CL) is an important component of the inner mitochondrial membrane where it constitutes about 20% of the total lipid composition. It is essential for the optimal function of numerous enzymes that are involved in mitochondrial energy metabolism (Wikipedia). Cardiolipin biosynthesis occurs mainly in the mitochondria, but there also exists an alternative synthesis route for CDP-diacylglycerol that takes place in the endoplasmic reticulum. This second route may supplement this pathway. All membrane-localized enzymes are coloured dark green in the image. First, dihydroxyacetone phosphate (or glycerone phosphate) from glycolysis is used by the cytosolic enzyme glycerol-3-phosphate dehydrogenase [NAD(+)] to synthesize sn-glycerol 3-phosphate. Second, the mitochondrial outer membrane enzyme glycerol-3-phosphate acyltransferase esterifies an acyl-group to the sn-1 position of sn-glycerol 3-phosphate to form 1-acyl-sn-glycerol 3-phosphate (lysophosphatidic acid or LPA). Third, the enzyme 1-acyl-sn-glycerol-3-phosphate acyltransferase converts LPA into phosphatidic acid (PA or 1,2-diacyl-sn-glycerol 3-phosphate) by esterifying an acyl-group to the sn-2 position of the glycerol backbone. PA is then transferred to the inner mitochondrial membrane to continue cardiolipin synthesis. Fourth, magnesium-dependent phosphatidate cytidylyltransferase catalyzes the conversion of PA into CDP-diacylglycerol. Fifth, CDP-diacylglycerol--glycerol-3-phosphate 3-phosphatidyltransferase synthesizes phosphatidylglycerophosphate (PGP). Sixth, phosphatidylglycerophosphatase and protein-tyrosine phosphatase dephosphorylates PGP to form phosphatidylglycerol (PG). Last, cardiolipin synthase catalyzes the synthesis of cardiolipin by transferring a phosphatidyl group from a second CDP-diacylglycerol to PG. It requires a divalent metal cation cofactor.

Proteins:
Glycerol-3-phosphate dehydrogenase [NAD(+)], cytoplasmic (GPD1, P21695); 1-Acyl-sn-glycerol-3-phosphate acyltransferase epsilon (AGPAT5, Q9NUQ2); Phosphatidate cytidylyltransferase 2 (CDS2, O95674); CDP-diacylglycerol--glycerol-3-phosphate 3-phosphatidyltransferase, mitochondrial (PGS1, Q32NB8); Phosphatidylglycerophosphatase and protein-tyrosine phosphatase 1 (PTPMT1, Q8WUK0); Cardiolipin synthase (CRLS1, Q9UJA2); Glycerol-3-phosphate acyltransferase

Genes in the diagram:
GPAM

Metabolites:
CDP-DG(i-14:0/i-14:0); CDP-DG(i-17:0/a-17:0); Coenzyme A; Cytidine monophosphate; Cytidine triphosphate; Dihydroxyacetone phosphate; Glycerol 3-phosphate; Hydrogen Ion; Isotetradecanoyl-CoA; LysoPA(i-14:0/0:0); NAD; NADH; PA(i-14:0/i-14:0); PG(16:0/16:0); PGP(i-14:0/i-14:0); Phosphate; Pyrophosphate; Water

Reactions among these elements:
1. Dihydroxyacetone phosphate + NADH => Glycerol 3-phosphate + NAD; catalysed by Glycerol-3-phosphate dehydrogenase [NAD(+)], cytoplasmic (GPD1)
2. Isotetradecanoyl-CoA + Glycerol 3-phosphate => Coenzyme A + LysoPA(i-14:0/0:0); catalysed by Glycerol-3-phosphate acyltransferase (GPAM)
3. LysoPA(i-14:0/0:0) + Isotetradecanoyl-CoA => PA(i-14:0/i-14:0) + Coenzyme A; catalysed by 1-Acyl-sn-glycerol-3-phosphate acyltransferase epsilon (AGPAT5)
4. Cytidine triphosphate + PA(i-14:0/i-14:0) => Pyrophosphate + CDP-DG(i-14:0/i-14:0); catalysed by Phosphatidate cytidylyltransferase 2 (CDS2)
5. CDP-DG(i-14:0/i-14:0) + Glycerol 3-phosphate => PGP(i-14:0/i-14:0) + Cytidine monophosphate; catalysed by CDP-diacylglycerol--glycerol-3-phosphate 3-phosphatidyltransferase, mitochondrial (PGS1)

References:
PMID 16678169, PMID 21173190, PMID 22409430, PMID 18238778, PMID 16460752, PMID 24549054, PMID 7772607, PMID 14702039, PMID 17974005